Pentose phosphate pathway in Streptococcus sanguinis SK72
Subsystem of AGORA2 Streptococcus sanguinis SK72, a genome-scale metabolic model of Streptococcus sanguinis SK72, version 2.01. It holds 16 reactions and 20 genes.

1. beta-D-Glucose-6-phosphateNADP+ 1-oxoreductase, EC 1.1.1.49
   beta-D-glucose 6-phosphate + NADP+ <-> 6-phospho-D-glucono-1,5-lactone + H+ + NADPH  (cytosol)
   Genes: 888809.3.1368_46.peg

2. 6-Phosphogluconolactonase, EC 3.1.1.31
   6-phospho-D-glucono-1,5-lactone + H2O -> 6-Phospho-D-gluconate + H+  (cytosol)
   Genes: 888809.3.727_32.peg

3. Phosphogluconate Dehydrogenase, EC 1.1.1.351, 1.1.1.44
   6-Phospho-D-gluconate + NADP+ -> CO2 + NADPH + D-ribulose 5-phosphate(2-)  (cytosol)
   Genes: 888809.3.1607_18.peg

4. Ribulose 5-Phosphate 3-Epimerase, EC 5.1.3.1
   D-ribulose 5-phosphate(2-) <-> D-xylulose 5-phosphate(2-)  (cytosol)
   Genes: (WP_002905432.1 or HMPREF9381_RS01960) or (HMPREF9381_RS05555 or WP_009443641.1)

5. Transketolase, EC 2.2.1.1
   alpha-D-Ribose 5-phosphate + D-xylulose 5-phosphate(2-) <-> Glyceraldehyde 3-phosphate + Sedoheptulose 7-phosphate  (cytosol)
   Genes: 888809.3.1889_42.peg

6. 2-Deoxy-D-ribose-5-phosphate acetaldehyde-lyase, EC 4.1.2.4
   2-deoxy-D-ribose 5-phosphate(2-) <-> Acetaldehyde + Glyceraldehyde 3-phosphate  (cytosol)
   Genes: HMPREF9381_RS07185

7. Transaldolase, EC 2.2.1.2
   Glyceraldehyde 3-phosphate + Sedoheptulose 7-phosphate <-> D-Erythrose 4-phosphate + D-Fructose 6-phosphate  (cytosol)
   Genes: 888809.3.151_41.peg or 888809.3.1867_41.peg

8. Sedoheptulose 1,7-bisphosphate D-glyceraldehyde-3-phosphate-lyase, EC 4.1.2.13
   Sedoheptulose 1,7-bisphosphate <-> Dihydroxyacetone phosphate + D-Erythrose 4-phosphate  (cytosol)
   Genes: HMPREF9381_RS02640

9. Transketolase, EC 2.2.1.1
   D-Erythrose 4-phosphate + D-xylulose 5-phosphate(2-) <-> D-Fructose 6-phosphate + Glyceraldehyde 3-phosphate  (cytosol)
   Genes: 888809.3.1889_42.peg

10. ATPSedoheptulose 7-phosphate 1-phosphotransferase, EC 2.7.1.11
   ATP + Sedoheptulose 7-phosphate -> ADP + H+ + Sedoheptulose 1,7-bisphosphate  (cytosol)
   Genes: HMPREF9381_RS08025

11. Ribose-5-Phosphate Isomerase, EC 5.3.1.6
   alpha-D-Ribose 5-phosphate <-> D-ribulose 5-phosphate(2-)  (cytosol)
   Genes: 888809.3.1058_39.peg

12. glucose 6-phosphate dehydrogenase
   D-Glucose 6-phosphate + NADP+ -> 6-phospho-D-glucono-1,5-lactone + H+ + NADPH  (cytosol)
   Genes: 888809.3.1368_46.peg

13. ATP:Sedoheptulose 1-Phosphotransferase, EC 2.7.1.3
   Sedoheptulose + ATP <-> Sedoheptulose 1-phosphate + ADP + H+  (cytosol)
   Genes: HMPREF9381_RS07200

14. Phosphopentomutase, EC 5.4.2.-, 5.4.2.2, 5.4.2.7
   alpha-D-Ribose 1-phosphate <-> alpha-D-Ribose 5-phosphate  (cytosol)
   Genes: WP_002904578.1 or HMPREF9381_RS06205

15. Phosphoribosylpyrophosphate Synthetase, EC 2.7.6.1
   ATP + alpha-D-Ribose 5-phosphate <-> AMP + H+ + 5-Phospho-alpha-D-ribose 1-diphosphate  (cytosol)
   Genes: HMPREF9381_RS00615 or HMPREF9381_RS06435 or DQM63_RS00210 [WP_002894321.1]

16. 2-Deoxy-D-Ribose 1-Phosphate 1, 5-Phosphomutase Ec:5.4.2.7
   2-Deoxy-D-ribose 1-phosphate <-> 2-deoxy-D-ribose 5-phosphate(2-)  (cytosol)
   Genes: HMPREF9381_RS06205 or WP_002904578.1

Genes: HMPREF9381_RS07185, HMPREF9381_RS02640, 888809.3.1368_46.peg, 888809.3.1607_18.peg, HMPREF9381_RS07200, HMPREF9381_RS08025, 888809.3.727_32.peg, WP_002904578.1, HMPREF9381_RS06205, HMPREF9381_RS00615, HMPREF9381_RS06435, DQM63_RS00210, WP_002905432.1, HMPREF9381_RS01960, HMPREF9381_RS05555, WP_009443641.1, 888809.3.1058_39.peg, 888809.3.151_41.peg, 888809.3.1867_41.peg, 888809.3.1889_42.peg